AGORA2 Escherichia coli EC1847: Glycerophospholipid metabolism (part 1 of 2)
Organism: Escherichia coli EC1847
205 reactions and 76 genes.

1. 2-Acyl-1-(1-alkenyl)-sn-glycero-3-phosphate hydrolase (AAGPH)
   2-Acyl-1-(1-Alkenyl)-Sn-Glycero-3-Phosphate + Water <=> 1-Alkenyl-2-acylglycerol + 2 proton + hydrogenphosphate  (cytosol)
   Genes: WP_001302045.1

2. CDPcholine:1-alkenyl-2-acylglycerol cholinephosphotransferase (AAGCPT)
   1-Alkenyl-2-acylglycerol + CDPcholine <=> Choline plasmalogen + CMP + proton  (cytosol)
   Genes: WP_001295633.1

3. Acetyl-CoA:1-alkyl-sn-glycero-3-phosphate 2-O-acetyltransferase (AGPAT)
   1-alkyl-sn-glycerol 3-phosphate(1-) + Acetyl-CoA + proton <=> 2-Acetyl-1-alkyl-sn-glycero-3-phosphate + Coenzyme A  (cytosol)
   Genes: BE12_RS14715 or WP_000989419.1

4. 14-methyl-hexa-decanoyl-ACP[acyl-carrier-protein] transferase (AIHPDCOATA), EC 2.3.1.180
   14-methyl-hexa-decanoyl-ACP + Coenzyme A <=> acyl carrier protein + fa12coa,Anteiso-C17:0 CoA Anteisoheptadecanoyl-CoA  (cytosol)
   Genes: BE12_RS18545 or BE12_RS29630 or BE12_RS19365
   MetaNetX MNXR53361

5. 2-methylbutanoyl-CoA[acyl-carrier-protein] transferase (2MBCOATA), EC 2.3.1.180
   2-methylbutanoyl-CoA(4-) + acyl carrier protein <=> 2-methylbutanoyl-ACP,2-methylbutyryl-ACP + Coenzyme A  (cytosol)
   Genes: BE12_RS18545 or BE12_RS29630 or BE12_RS19365
   MetaNetX MNXR53357

6. 12-methyl-tetra-decanoyl-ACP[acyl-carrier-protein] transferase (AIPDCOATA), EC 2.3.1.180
   12-methyl-tetra-decanoyl-ACP + Coenzyme A <=> acyl carrier protein + fa4coa,Anteiso-C15:0 CoA Anteisopentadecanoyl-CoA  (cytosol)
   Genes: BE12_RS19365 or BE12_RS29630 or BE12_RS18545
   MetaNetX MNXR53360

7. 2-methylpropionyl-CoA[acyl-carrier-protein] transferase (IBCOATA), EC 2.3.1.180
   acyl carrier protein + isobutyryl-CoA(4-) <=> 2-methylpropionyl-ACP,isobutyryl-ACP + Coenzyme A  (cytosol)
   Genes: BE12_RS18545 or BE12_RS19365 or BE12_RS29630
   MetaNetX MNXR53359

8. 14-methyl-pentadecanoyl-ACP[acyl-carrier-protein] transferase (IHDCOATA), EC 2.3.1.180
   14-methyl-pentadecanoyl-ACP + Coenzyme A <=> acyl carrier protein + fa6coa,Iso-C16:0 CoA Isohexadecanoyl-CoA  (cytosol)
   Genes: BE12_RS19365 or BE12_RS29630 or BE12_RS18545
   MetaNetX MNXR53365

9. 15-methyl-hexa-decanoyl-ACP[acyl-carrier-protein] transferase (IHPDCOATA), EC 2.3.1.180
   15-methyl-hexa-decanoyl-ACP + Coenzyme A <=> acyl carrier protein + fa11coa, Iso-C17:0 CoA Isoheptadecanoyl-CoA  (cytosol)
   Genes: BE12_RS19365 or BE12_RS29630 or BE12_RS18545
   MetaNetX MNXR53363

10. 13-methyl-tetra-decanoyl-ACP[acyl-carrier-protein] transferase (IPDCOATA), EC 2.3.1.180
   13-methyl-tetra-decanoyl-ACP + Coenzyme A <=> acyl carrier protein + fa3coa,Iso-C15:0 CoA Isopentadecanoyl-CoA  (cytosol)
   Genes: BE12_RS19365 or BE12_RS29630 or BE12_RS18545
   MetaNetX MNXR53362

11. 12-methyl-tridecanoyl-ACP[acyl-carrier-protein] transferase (ITDCOATA), EC 2.3.1.180
   12-methyl-tridecanoyl-ACP + Coenzyme A <=> acyl carrier protein + fa1coa,Iso-C14:0 CoA Isotetradecanoyl-CoA  (cytosol)
   Genes: BE12_RS18545 or BE12_RS19365 or BE12_RS29630
   MetaNetX MNXR53364

12. 3-methylbutanoyl-CoA[acyl-carrier-protein] transferase (IVCOATA), EC 2.3.1.180
   acyl carrier protein + Isovaleryl-CoA <=> 3-methylbutanoyl-ACP,isovaleryl-ACP + Coenzyme A  (cytosol)
   Genes: BE12_RS19365 or BE12_RS29630 or BE12_RS18545
   MetaNetX MNXR53358

13. hexadecanoyl-ACP[acyl-carrier-protein] transferase (PMTCOATA), EC 2.3.1.180
   Coenzyme A + Palmitoyl-ACP (n-C16:0ACP) <=> acyl carrier protein + Palmitoyl-CoA (n-C16:0CoA)  (cytosol)
   Genes: BE12_RS29630 or BE12_RS19365 or BE12_RS18545
   MetaNetX MNXR78083

14. stearyl-ACP[acyl-carrier-protein] transferase (STCOATA), EC 2.3.1.180
   Coenzyme A + Octadecanoyl-ACP (n-C18:0ACP) <=> acyl carrier protein + Stearoyl-CoA (n-C18:0CoA)  (cytosol)
   Genes: BE12_RS29630 or BE12_RS19365 or BE12_RS18545
   MetaNetX MNXR53368

15. tetradecanoyl-ACP[acyl-carrier-protein] transferase (TDCOATA), EC 2.3.1.180
   Coenzyme A + Myristoyl-ACP (n-C14:0ACP) <=> acyl carrier protein + Tetradecanoyl-CoA (n-C14:0CoA)  (cytosol)
   Genes: BE12_RS19365 or BE12_RS29630 or BE12_RS18545
   MetaNetX MNXR53366

16. myristoyl-1-acylglycerol-3-phosphate O-acyltransferase (ACOAAGPAT140), EC 2.3.1.51
   1-tetradecanoyl-sn-glycerol 3-phosphate + Tetradecanoyl-CoA (n-C14:0CoA) => Coenzyme A + 1,2-ditetradecanoyl-sn-glycerol 3-phosphate  (cytosol)
   Genes: WP_000965712.1 or BE12_RS07185
   MetaNetX MNXR94333

17. CDP-diacylglycerol synthetase (n-C14:0) (DASYN140), EC 2.7.7.41
   CTP + proton + 1,2-ditetradecanoyl-sn-glycerol 3-phosphate => CDP-1,2-ditetradecanoylglycerol + Diphosphate  (cytosol)
   Genes: WP_000922446.1 or WP_000890958.1 or BE12_RS16465 or BE12_RS24280
   MetaNetX MNXR82152

18. CDP-Diacylglycerol pyrophostatase (n-C14:0) (CDAPPA140), EC 3.6.1.26
   CDP-1,2-ditetradecanoylglycerol + Water => CMP + 2 proton + 1,2-ditetradecanoyl-sn-glycerol 3-phosphate  (cytosol)
   Genes: WP_000708998.1 or BE12_RS02600
   MetaNetX MNXR81884

19. Phosphatidylglycerol synthase (n-C14:0) (PGSA140), EC 2.7.8.5
   CDP-1,2-ditetradecanoylglycerol + Glycerol 3-phosphate => CMP + proton + Phosphatidylglycerophosphate (ditetradecanoyl, n-C14:0)  (cytosol)
   Genes: WP_001160187.1 or BE12_RS16470 or BE12_RS13790
   MetaNetX MNXR69693

20. phosphatidylglycerol phosphate phosphatase (n-C14:0) (PGPP140), EC 3.1.3.27
   Water + Phosphatidylglycerophosphate (ditetradecanoyl, n-C14:0) => Phosphatidylglycerol (ditetradecanoyl, n-C14:0) + hydrogenphosphate  (cytosol)
   Genes: (BE12_RS22945 or WP_000154043.1) or (BE12_RS16900 or WP_001256538.1)
   MetaNetX MNXR94243

21. myristoyl-cardiolipin synthase (CLPNS140), EC 2.7.8.-
   2 Phosphatidylglycerol (ditetradecanoyl, n-C14:0) <=> cardiolipin (tetratetradecanoyl, n-C14:0) + Glycerol  (cytosol)
   Genes: BE12_RS17390 or BE12_RS20990
   MetaNetX MNXR94338

22. palmitoyl-cardiolipin synthase (CLPNS160), EC 2.7.8.-
   2 Phosphatidylglycerol (dihexadecanoyl, n-C16:0) <=> cardiolipin (tetrahexadecanoyl, n-C16:0) + Glycerol  (cytosol)
   Genes: BE12_RS20990 or BE12_RS17390
   MetaNetX MNXR80553

23. stearoyl-cardiolipin synthase (CLPNS180), EC 2.7.8.-
   2 Phosphatidylglycerol (dioctadecanoyl, n-C18:0) <=> cardiolipin (tetraoctadecanoyl, n-C18:0) + Glycerol  (cytosol)
   Genes: BE12_RS20990 or BE12_RS17390
   MetaNetX MNXR80555

24. anteisopentadecanoyl-cardiolipin synthase (CLPNSAI15), EC 2.7.8.-
   2 Phosphatidylglycerol (12-methyl-tetradecanoyl, anteiso-C15) <=> cardiolipin (12-methyl-tetradecanoyl, anteiso-C15) + Glycerol  (cytosol)
   Genes: BE12_RS17390 or BE12_RS20990
   MetaNetX MNXR80560

25. anteisoheptadecanoyl-cardiolipin synthase (CLPNSAI17), EC 2.7.8.-
   2 Phosphatidylglycerol (14-methyl-hexadecanoyl, anteiso-C17) <=> cardiolipin (14-methyl-hexadecanoyl, anteiso-C17) + Glycerol  (cytosol)
   Genes: BE12_RS17390 or BE12_RS20990
   MetaNetX MNXR80557

26. isotetradecanoyl-cardiolipin synthase (CLPNSI14), EC 2.7.8.-
   2 Phosphatidylglycerol (12-methyltridecanoyl, iso-C14) <=> cardiolipin (12-methyl-tridecanoyl, iso-C14) + Glycerol  (cytosol)
   Genes: BE12_RS17390 or BE12_RS20990
   MetaNetX MNXR80558

27. isopentadecanoyl-cardiolipin synthase (CLPNSI15), EC 2.7.8.-
   2 Phosphatidylglycerol (13-methyltetradecanoyl, iso-C15) <=> cardiolipin (13-methyl-tetradecanoyl, iso-C15) + Glycerol  (cytosol)
   Genes: BE12_RS17390 or BE12_RS20990
   MetaNetX MNXR80559

28. isohexadecanoyl-cardiolipin synthase (CLPNSI16), EC 2.7.8.-
   2 Phosphatidylglycerol (14-methylpentadecanoyl, iso-C16) <=> cardiolipin (14-methyl-pentadecanoyl, iso-C16) + Glycerol  (cytosol)
   Genes: BE12_RS20990 or BE12_RS17390
   MetaNetX MNXR80561

29. isoheptadecanoyl-cardiolipin synthase (CLPNSI17), EC 2.7.8.-
   2 Phosphatidylglycerol (15-methyl-hexadecanoyl, iso-C17) <=> cardiolipin (15-methyl-hexadecanoyl, iso-C17) + Glycerol  (cytosol)
   Genes: BE12_RS20990 or BE12_RS17390
   MetaNetX MNXR80556

30. Glycerol dehydrogenase (GLYCDx), EC 1.1.1.6
   Glycerol + Nicotinamide adenine dinucleotide => glycerone + proton + Nicotinamide adenine dinucleotide - reduced  (cytosol)
   Genes: (WP_000374012.1 or BE12_RS22120 or BE12_RS02440) or (BE12_RS02440 or WP_000374012.1 or BE12_RS22120)
   MetaNetX MNXR69172

31. Glycerol Kinase (GLYK), EC 2.7.1.30
   ATP + Glycerol => ADP + Glycerol 3-phosphate + proton  (cytosol)
   Genes: WP_000136788.1 or BE12_RS02560
   Rhea 21647; KEGG R00847; MetaNetX MNXR100348

32. glycerol-3-phosphate acyltransferase (C12:0) (G3PAT120), EC 2.3.1.15
   Dodecanoyl-ACP (n-C12:0ACP) + Glycerol 3-phosphate => 1-acyl-sn-glycerol 3-phosphate(2-) + acyl carrier protein  (cytosol)
   Genes: (BE12_RS01955 or WP_001272796.1) or (BE12_RS18555 and BE12_RS06995)
   MetaNetX MNXR55513

33. 1-tetradecanoyl-sn-glycerol 3-phosphate O-acyltransferase (n-C12:0) (AGPAT120), EC 2.3.1.51
   1-acyl-sn-glycerol 3-phosphate(2-) + Dodecanoyl-ACP (n-C12:0ACP) => acyl carrier protein + 1,2-didodecanoyl-sn-glycerol 3-phosphate  (cytosol)
   Genes: BE12_RS07185 or WP_000965712.1
   MetaNetX MNXR68311

34. CDP-diacylglycerol synthetase (n-C12:0) (DASYN120), EC 2.7.7.41
   CTP + proton + 1,2-didodecanoyl-sn-glycerol 3-phosphate => CDP-1,2-didodecanoylglycerol + Diphosphate  (cytosol)
   Genes: WP_000890958.1 or WP_000922446.1 or BE12_RS24280 or BE12_RS16465
   MetaNetX MNXR68647

35. CDP-Diacylglycerol pyrophostatase (n-C12:0) (CDAPPA120), EC 3.6.1.26
   CDP-1,2-didodecanoylglycerol + Water => CMP + 2 proton + 1,2-didodecanoyl-sn-glycerol 3-phosphate  (cytosol)
   Genes: BE12_RS02600 or WP_000708998.1
   MetaNetX MNXR68488

36. Phosphatidylglycerol synthase (n-C12:0) (PGSA120), EC 2.7.8.5
   CDP-1,2-didodecanoylglycerol + Glycerol 3-phosphate => CMP + proton + Phosphatidylglycerophosphate (didodecanoyl, n-C12:0)  (cytosol)
   Genes: WP_001160187.1 or BE12_RS16470 or BE12_RS13790
   MetaNetX MNXR69692

37. phosphatidylglycerol phosphate phosphatase (n-C14:0) (PGPP120), EC 3.1.3.27
   Water + Phosphatidylglycerophosphate (didodecanoyl, n-C12:0) => Phosphatidylglycerol (didodecanoyl, n-C12:0) + hydrogenphosphate  (cytosol)
   Genes: (BE12_RS22945 or WP_000154043.1) or (BE12_RS16900 or WP_001256538.1)
   MetaNetX MNXR69680

38. Phosphatidylserine syntase (n-C12:0) (PSSA120), EC 2.7.8.8
   CDP-1,2-didodecanoylglycerol + L-serine => CMP + proton + phosphatidylserine (didodecanoyl, n-C12:0)  (cytosol)
   Genes: BE12_RS09230
   MetaNetX MNXR69812

39. Phosphatidylserine decarboxylase (n-C12:0) (PSD120), EC 4.1.1.65
   proton + phosphatidylserine (didodecanoyl, n-C12:0) => Carbon dioxide + phosphatidylethanolamine (didodecanoyl, n-C12:0)  (cytosol)
   Genes: BE12_RS01295
   MetaNetX MNXR84034

40. Lysophospholipase L1 (2-acylglycerophosphotidate, n-C12:0) (LPLIPAL1A120), EC 3.1.1.5
   1-acyl-sn-glycerol 3-phosphate(2-) + Water => laurate + Glycerol 3-phosphate + proton  (cytosol)
   Genes: BE12_RS03045 or WP_000487652.1
   MetaNetX MNXR3269

41. glycerol-3-phosphate acyltransferase (C14:0) (G3PAT140), EC 2.3.1.15
   Glycerol 3-phosphate + Myristoyl-ACP (n-C14:0ACP) => 1-tetradecanoyl-sn-glycerol 3-phosphate + acyl carrier protein  (cytosol)
   Genes: (BE12_RS01955 or WP_001272796.1) or (BE12_RS06995 and BE12_RS18555)
   MetaNetX MNXR69065

42. 1-tetradecanoyl-sn-glycerol 3-phosphate O-acyltransferase (n-C14:0) (AGPAT140), EC 2.3.1.51
   1-tetradecanoyl-sn-glycerol 3-phosphate + Myristoyl-ACP (n-C14:0ACP) => acyl carrier protein + 1,2-ditetradecanoyl-sn-glycerol 3-phosphate  (cytosol)
   Genes: WP_000965712.1 or BE12_RS07185
   MetaNetX MNXR81582

43. Lysophospholipase L1 (2-acylglycerophosphotidate, n-C14:0) (LPLIPAL1A140), EC 3.1.1.5
   1-tetradecanoyl-sn-glycerol 3-phosphate + Water => Glycerol 3-phosphate + proton + tetradecanoate (n-C14:0)  (cytosol)
   Genes: BE12_RS03045 or WP_000487652.1
   MetaNetX MNXR3270

44. glycerol-3-phosphate acyltransferase (C14:1) (G3PAT141), EC 2.3.1.15
   Glycerol 3-phosphate + cis-tetradec-7-enoyl-[acyl-carrier protein] (n-C14:1) => 1-tetradec-7-enoyl-sn-glycerol 3-phosphate + acyl carrier protein  (cytosol)
   Genes: (BE12_RS01955 or WP_001272796.1) or (BE12_RS06995 and BE12_RS18555)
   MetaNetX MNXR69066

45. 1-tetradec-7-enoyl-sn-glycerol 3-phosphate O-acyltransferase (n-C14:1) (AGPAT141), EC 2.3.1.51
   1-tetradec-7-enoyl-sn-glycerol 3-phosphate + cis-tetradec-7-enoyl-[acyl-carrier protein] (n-C14:1) => acyl carrier protein + 1,2-ditetradec-7-enoyl-sn-glycerol 3-phosphate  (cytosol)
   Genes: BE12_RS07185 or WP_000965712.1
   MetaNetX MNXR68313

46. CDP-diacylglycerol synthetase (n-C14:1) (DASYN141), EC 2.7.7.41
   CTP + proton + 1,2-ditetradec-7-enoyl-sn-glycerol 3-phosphate => CDP-1,2-ditetradec-7-enoylglycerol + Diphosphate  (cytosol)
   Genes: WP_000922446.1 or WP_000890958.1 or BE12_RS16465 or BE12_RS24280
   MetaNetX MNXR68649

47. CDP-Diacylglycerol pyrophostatase (n-C14:1) (CDAPPA141), EC 3.6.1.26
   CDP-1,2-ditetradec-7-enoylglycerol + Water => CMP + 2 proton + 1,2-ditetradec-7-enoyl-sn-glycerol 3-phosphate  (cytosol)
   Genes: WP_000708998.1 or BE12_RS02600
   MetaNetX MNXR68490

48. Phosphatidylglycerol synthase (n-C14:1) (PGSA141), EC 2.7.8.5
   CDP-1,2-ditetradec-7-enoylglycerol + Glycerol 3-phosphate => CMP + proton + Phosphatidylglycerophosphate (ditetradec-7-enoyl, n-C14:1)  (cytosol)
   Genes: WP_001160187.1 or BE12_RS16470 or BE12_RS13790
   MetaNetX MNXR69694

49. phosphatidylglycerol phosphate phosphatase (n-C14:1) (PGPP141), EC 3.1.3.27
   Water + Phosphatidylglycerophosphate (ditetradec-7-enoyl, n-C14:1) => Phosphatidylglycerol (ditetradec-7-enoyl, n-C14:1) + hydrogenphosphate  (cytosol)
   Genes: (BE12_RS22945 or WP_000154043.1) or (WP_001256538.1 or BE12_RS16900)
   MetaNetX MNXR94244

50. Phosphatidylserine syntase (n-C14:1) (PSSA141), EC 2.7.8.8
   CDP-1,2-ditetradec-7-enoylglycerol + L-serine => CMP + proton + phosphatidylserine (ditetradec-7-enoyl, n-C14:1)  (cytosol)
   Genes: BE12_RS09230
   MetaNetX MNXR69814

51. Phosphatidylserine decarboxylase (n-C14:1) (PSD141), EC 4.1.1.65
   proton + phosphatidylserine (ditetradec-7-enoyl, n-C14:1) => Carbon dioxide + phosphatidylethanolamine (ditetradec-7-enoyl, n-C14:1)  (cytosol)
   Genes: BE12_RS01295
   MetaNetX MNXR94266

52. Lysophospholipase L1 (2-acylglycerophosphotidate, n-C14:1) (LPLIPAL1A141), EC 3.1.1.5
   1-tetradec-7-enoyl-sn-glycerol 3-phosphate + Water => Glycerol 3-phosphate + proton + tetradecenoate (n-C14:1)  (cytosol)
   Genes: WP_000487652.1 or BE12_RS03045
   MetaNetX MNXR69333

53. glycerol-3-phosphate acyltransferase (C16:0) (G3PAT160), EC 2.3.1.15
   Glycerol 3-phosphate + Palmitoyl-ACP (n-C16:0ACP) => 1-hexadecanoyl-sn-glycerol 3-phosphate + acyl carrier protein  (cytosol)
   Genes: (BE12_RS01955 or WP_001272796.1) or (BE12_RS06995 and BE12_RS18555)
   MetaNetX MNXR69067

54. palmitoyl-1-acylglycerol-3-phosphate O-acyltransferase (ACOAAGPAT160), EC 2.3.1.51
   1-hexadecanoyl-sn-glycerol 3-phosphate + Palmitoyl-CoA (n-C16:0CoA) => Coenzyme A + 1,2-dihexadecanoyl-sn-glycerol 3-phosphate  (cytosol)
   Genes: BE12_RS07185 or WP_000965712.1
   MetaNetX MNXR94332

55. CDP-diacylglycerol synthetase (n-C16:0) (DASYN160), EC 2.7.7.41
   CTP + proton + 1,2-dihexadecanoyl-sn-glycerol 3-phosphate => CDP-1,2-dihexadecanoylglycerol + Diphosphate  (cytosol)
   Genes: WP_000890958.1 or WP_000922446.1 or BE12_RS24280 or BE12_RS16465
   MetaNetX MNXR82153

56. CDP-Diacylglycerol pyrophostatase (n-C16:0) (CDAPPA160), EC 3.6.1.26
   CDP-1,2-dihexadecanoylglycerol + Water => CMP + 2 proton + 1,2-dihexadecanoyl-sn-glycerol 3-phosphate  (cytosol)
   Genes: WP_000708998.1 or BE12_RS02600
   MetaNetX MNXR81885

57. Phosphatidylglycerol synthase (n-C16:0) (PGSA160), EC 2.7.8.5
   CDP-1,2-dihexadecanoylglycerol + Glycerol 3-phosphate => CMP + proton + Phosphatidylglycerophosphate (dihexadecanoyl, n-C16:0)  (cytosol)
   Genes: BE12_RS16470 or BE12_RS13790 or WP_001160187.1
   MetaNetX MNXR69695

58. phosphatidylglycerol phosphate phosphatase (n-C16:0) (PGPP160), EC 3.1.3.27
   Water + Phosphatidylglycerophosphate (dihexadecanoyl, n-C16:0) => Phosphatidylglycerol (dihexadecanoyl, n-C16:0) + hydrogenphosphate  (cytosol)
   Genes: (WP_000154043.1 or BE12_RS22945) or (BE12_RS16900 or WP_001256538.1)
   MetaNetX MNXR69683

59. Phosphatidylserine syntase (n-C16:0) (PSSA160), EC 2.7.8.8
   CDP-1,2-dihexadecanoylglycerol + L-serine => CMP + proton + phosphatidylserine (dihexadecanoyl, n-C16:0)  (cytosol)
   Genes: BE12_RS09230
   MetaNetX MNXR69815

60. Phosphatidylserine decarboxylase (n-C16:0) (PSD160), EC 4.1.1.65
   proton + phosphatidylserine (dihexadecanoyl, n-C16:0) => Carbon dioxide + phosphatidylethanolamine (dihexadecanoyl, n-C16:0)  (cytosol)
   Genes: BE12_RS01295
   MetaNetX MNXR69804

61. 1-hexadecanoyl-sn-glycerol 3-phosphate O-acyltransferase (n-C16:0) (AGPAT160), EC 2.3.1.51
   1-hexadecanoyl-sn-glycerol 3-phosphate + Palmitoyl-ACP (n-C16:0ACP) => acyl carrier protein + 1,2-dihexadecanoyl-sn-glycerol 3-phosphate  (cytosol)
   Genes: WP_000965712.1 or BE12_RS07185
   MetaNetX MNXR81583

62. Lysophospholipase L1 (2-acylglycerophosphotidate, n-C16:0) (LPLIPAL1A160), EC 3.1.1.5
   1-hexadecanoyl-sn-glycerol 3-phosphate + Water => Glycerol 3-phosphate + proton + Hexadecanoate (n-C16:0)  (cytosol)
   Genes: WP_000487652.1 or BE12_RS03045
   MetaNetX MNXR69334

63. glycerol-3-phosphate acyltransferase (C16:1) (G3PAT161), EC 2.3.1.15
   Glycerol 3-phosphate + cis-hexadec-9-enoyl-[acyl-carrier protein] (n-C16:1) => 1-hexadec-9-enoyl-sn-glycerol 3-phosphate + acyl carrier protein  (cytosol)
   Genes: (BE12_RS01955 or WP_001272796.1) or (BE12_RS18555 and BE12_RS06995)
   MetaNetX MNXR82925

64. 1-hexadec-7-enoyl-sn-glycerol 3-phosphate O-acyltransferase (n-C16:1) (AGPAT161), EC 2.3.1.51
   1-hexadec-9-enoyl-sn-glycerol 3-phosphate + cis-hexadec-9-enoyl-[acyl-carrier protein] (n-C16:1) => acyl carrier protein + 1,2-dihexadec-9-enoyl-sn-glycerol 3-phosphate  (cytosol)
   Genes: WP_000965712.1 or BE12_RS07185
   MetaNetX MNXR81585

65. CDP-diacylglycerol synthetase (n-C16:1) (DASYN161), EC 2.7.7.41
   CTP + proton + 1,2-dihexadec-9-enoyl-sn-glycerol 3-phosphate => CDP-1,2-dihexadec-9-enoylglycerol + Diphosphate  (cytosol)
   Genes: BE12_RS16465 or BE12_RS24280 or WP_000922446.1 or WP_000890958.1
   MetaNetX MNXR68652

66. CDP-Diacylglycerol pyrophostatase (n-C16:1) (CDAPPA161), EC 3.6.1.26
   CDP-1,2-dihexadec-9-enoylglycerol + Water => CMP + 2 proton + 1,2-dihexadec-9-enoyl-sn-glycerol 3-phosphate  (cytosol)
   Genes: WP_000708998.1 or BE12_RS02600
   MetaNetX MNXR68493

67. Phosphatidylglycerol synthase (n-C16:1) (PGSA161), EC 2.7.8.5
   CDP-1,2-dihexadec-9-enoylglycerol + Glycerol 3-phosphate => CMP + proton + Phosphatidylglycerophosphate (dihexadec-9-enoyl, n-C16:1)  (cytosol)
   Genes: BE12_RS16470 or BE12_RS13790 or WP_001160187.1
   MetaNetX MNXR69697

68. phosphatidylglycerol phosphate phosphatase (n-C16:1) (PGPP161), EC 3.1.3.27
   Water + Phosphatidylglycerophosphate (dihexadec-9-enoyl, n-C16:1) => Phosphatidylglycerol (dihexadec-9-enoyl, n-C16:1) + hydrogenphosphate  (cytosol)
   Genes: (WP_000154043.1 or BE12_RS22945) or (WP_001256538.1 or BE12_RS16900)
   MetaNetX MNXR69685

69. Phosphatidylserine syntase (n-C16:1) (PSSA161), EC 2.7.8.8
   CDP-1,2-dihexadec-9-enoylglycerol + L-serine => CMP + proton + phosphatidylserine (dihexadec-9-enoyl, n-C16:1)  (cytosol)
   Genes: BE12_RS09230
   MetaNetX MNXR69816

70. Phosphatidylserine decarboxylase (n-C16:1) (PSD161), EC 4.1.1.65
   proton + phosphatidylserine (dihexadec-9-enoyl, n-C16:1) => Carbon dioxide + phosphatidylethanolamine (dihexadec-9enoyl, n-C16:1)  (cytosol)
   Genes: BE12_RS01295
   MetaNetX MNXR84036

71. Lysophospholipase L1 (2-acylglycerophosphotidate, n-C16:1) (LPLIPAL1A161), EC 3.1.1.5
   1-hexadec-9-enoyl-sn-glycerol 3-phosphate + Water => Glycerol 3-phosphate + proton + Hexadecenoate (n-C16:1)  (cytosol)
   Genes: WP_000487652.1 or BE12_RS03045
   MetaNetX MNXR80380

72. glycerol-3-phosphate acyltransferase (C18:0) (G3PAT180), EC 2.3.1.15
   Glycerol 3-phosphate + Octadecanoyl-ACP (n-C18:0ACP) => 1-octadecanoyl-sn-glycerol 3-phosphate + acyl carrier protein  (cytosol)
   Genes: (WP_001272796.1 or BE12_RS01955) or (BE12_RS06995 and BE12_RS18555)
   MetaNetX MNXR82926

73. stearoyl-1-acylglycerol-3-phosphate O-acyltransferase (ACOAAGPAT180), EC 2.3.1.51
   1-octadecanoyl-sn-glycerol 3-phosphate + Stearoyl-CoA (n-C18:0CoA) => Coenzyme A + 1,2-dioctadecanoyl-sn-glycerol 3-phosphate  (cytosol)
   Genes: WP_000965712.1 or BE12_RS07185
   MetaNetX MNXR94334

74. CDP-diacylglycerol synthetase (n-C18:0) (DASYN180), EC 2.7.7.41
   CTP + proton + 1,2-dioctadecanoyl-sn-glycerol 3-phosphate => CDP-1,2-dioctadecanoylglycerol + Diphosphate  (cytosol)
   Genes: WP_000922446.1 or WP_000890958.1 or BE12_RS16465 or BE12_RS24280
   MetaNetX MNXR82154

75. CDP-Diacylglycerol pyrophostatase (n-C18:0) (CDAPPA180), EC 3.6.1.26
   CDP-1,2-dioctadecanoylglycerol + Water => CMP + 2 proton + 1,2-dioctadecanoyl-sn-glycerol 3-phosphate  (cytosol)
   Genes: BE12_RS02600 or WP_000708998.1
   MetaNetX MNXR81886

76. Phosphatidylglycerol synthase (n-C18:0) (PGSA180), EC 2.7.8.5
   CDP-1,2-dioctadecanoylglycerol + Glycerol 3-phosphate => CMP + proton + Phosphatidylglycerophosphate (dioctadecanoyl, n-C18:0)  (cytosol)
   Genes: BE12_RS13790 or BE12_RS16470 or WP_001160187.1
   MetaNetX MNXR69698

77. phosphatidylglycerol phosphate phosphatase (n-C18:0) (PGPP180), EC 3.1.3.27
   Water + Phosphatidylglycerophosphate (dioctadecanoyl, n-C18:0) => Phosphatidylglycerol (dioctadecanoyl, n-C18:0) + hydrogenphosphate  (cytosol)
   Genes: (WP_000154043.1 or BE12_RS22945) or (WP_001256538.1 or BE12_RS16900)
   MetaNetX MNXR69686

78. Phosphatidylserine syntase (n-C18:0) (PSSA180), EC 2.7.8.8
   CDP-1,2-dioctadecanoylglycerol + L-serine => CMP + proton + phosphatidylserine (dioctadecanoyl, n-C18:0)  (cytosol)
   Genes: BE12_RS09230
   MetaNetX MNXR69817

79. Phosphatidylserine decarboxylase (n-C18:0) (PSD180), EC 4.1.1.65
   proton + phosphatidylserine (dioctadecanoyl, n-C18:0) => Carbon dioxide + phosphatidylethanolamine (dioctadecanoyl, n-C18:0)  (cytosol)
   Genes: BE12_RS01295
   MetaNetX MNXR69806

80. 1-octadecanoyl-sn-glycerol 3-phosphate O-acyltransferase (n-C18:0) (AGPAT180), EC 2.3.1.51
   1-octadecanoyl-sn-glycerol 3-phosphate + Octadecanoyl-ACP (n-C18:0ACP) => acyl carrier protein + 1,2-dioctadecanoyl-sn-glycerol 3-phosphate  (cytosol)
   Genes: WP_000965712.1 or BE12_RS07185
   MetaNetX MNXR81586

81. Lysophospholipase L1 (2-acylglycerophosphotidate, n-C18:0) (LPLIPAL1A180), EC 3.1.1.5
   1-octadecanoyl-sn-glycerol 3-phosphate + Water => Glycerol 3-phosphate + proton + octadecanoate (n-C18:0)  (cytosol)
   Genes: WP_000487652.1 or BE12_RS03045
   MetaNetX MNXR69336

82. glycerol-3-phosphate acyltransferase (C18:1) (G3PAT181), EC 2.3.1.15
   Glycerol 3-phosphate + cis-octadec-11-enoyl-[acyl-carrier protein] (n-C18:1) => 1-octadec-11-enoyl-sn-glycerol 3-phosphate + acyl carrier protein  (cytosol)
   Genes: (BE12_RS01955 or WP_001272796.1) or (BE12_RS06995 and BE12_RS18555)
   MetaNetX MNXR82928

83. 1-octadec-7-enoyl-sn-glycerol 3-phosphate O-acyltransferase (n-C18:1) (AGPAT181), EC 2.3.1.51
   1-octadec-11-enoyl-sn-glycerol 3-phosphate + cis-octadec-11-enoyl-[acyl-carrier protein] (n-C18:1) => acyl carrier protein + 1,2-dioctadec-11-enoyl-sn-glycerol 3-phosphate  (cytosol)
   Genes: BE12_RS07185 or WP_000965712.1
   MetaNetX MNXR81588

84. CDP-diacylglycerol synthetase (n-C18:1) (DASYN181), EC 2.7.7.41
   CTP + proton + 1,2-dioctadec-11-enoyl-sn-glycerol 3-phosphate => CDP-1,2-dioctadec-11-enoylglycerol + Diphosphate  (cytosol)
   Genes: WP_000890958.1 or WP_000922446.1 or BE12_RS16465 or BE12_RS24280
   MetaNetX MNXR68654

85. CDP-Diacylglycerol pyrophostatase (n-C18:1) (CDAPPA181), EC 3.6.1.26
   CDP-1,2-dioctadec-11-enoylglycerol + Water => CMP + 2 proton + 1,2-dioctadec-11-enoyl-sn-glycerol 3-phosphate  (cytosol)
   Genes: WP_000708998.1 or BE12_RS02600
   MetaNetX MNXR68495

86. Phosphatidylglycerol synthase (n-C18:1) (PGSA181), EC 2.7.8.5
   CDP-1,2-dioctadec-11-enoylglycerol + Glycerol 3-phosphate => CMP + proton + Phosphatidylglycerophosphate (dioctadec-11-enoyl, n-C18:1)  (cytosol)
   Genes: WP_001160187.1 or BE12_RS16470 or BE12_RS13790
   MetaNetX MNXR69699

87. phosphatidylglycerol phosphate phosphatase (n-C18:1) (PGPP181), EC 3.1.3.27
   Water + Phosphatidylglycerophosphate (dioctadec-11-enoyl, n-C18:1) => Phosphatidylglycerol (dioctadec-11-enoyl, n-C18:1) + hydrogenphosphate  (cytosol)
   Genes: (BE12_RS22945 or WP_000154043.1) or (WP_001256538.1 or BE12_RS16900)
   MetaNetX MNXR69687

88. Phosphatidylserine syntase (n-C18:1) (PSSA181), EC 2.7.8.8
   CDP-1,2-dioctadec-11-enoylglycerol + L-serine => CMP + proton + phosphatidylserine (dioctadec-11-enoyl, n-C18:1)  (cytosol)
   Genes: BE12_RS09230
   MetaNetX MNXR69818

89. Phosphatidylserine decarboxylase (n-C18:1) (PSD181), EC 4.1.1.65
   proton + phosphatidylserine (dioctadec-11-enoyl, n-C18:1) => Carbon dioxide + phosphatidylethanolamine (dioctadec-11-enoyl, n-C18:1)  (cytosol)
   Genes: BE12_RS01295
   MetaNetX MNXR69807

90. Lysophospholipase L1 (2-acylglycerophosphotidate, n-C18:1) (LPLIPAL1A181), EC 3.1.1.5
   1-octadec-11-enoyl-sn-glycerol 3-phosphate + Water => Glycerol 3-phosphate + proton + octadecenoate (n-C18:1)  (cytosol)
   Genes: BE12_RS03045 or WP_000487652.1
   MetaNetX MNXR69337

91. anteisopentadecanoyl-glycerol-3-phosphate O-acyltransferase (G3PATAI15), EC 2.3.1.15
   fa4coa,Anteiso-C15:0 CoA Anteisopentadecanoyl-CoA + Glycerol 3-phosphate + proton => 1-anteisopentadecanoyl-sn-glycerol 3-phosphate (12-methyl-tetradecanoyl, anteiso-C15) + Coenzyme A  (cytosol)
   Genes: (BE12_RS01955 or WP_001272796.1) or (BE12_RS06995 and BE12_RS18555)
   MetaNetX MNXR28666

92. anteisopentadecanoyl-1-acylglycerol-3-phosphate O-acyltransferase (ACOAAGPATAI15), EC 2.3.1.51
   1-anteisopentadecanoyl-sn-glycerol 3-phosphate (12-methyl-tetradecanoyl, anteiso-C15) + fa4coa,Anteiso-C15:0 CoA Anteisopentadecanoyl-CoA => Coenzyme A + proton + 1,2-dianteisopentadecanoyl-sn-glycerol 3-phosphate (12-methyl-tetradecanoyl, anteiso-C15)  (cytosol)
   Genes: BE12_RS07185 or WP_000965712.1
   MetaNetX MNXR28675

93. anteisopentadecanoyl-phosphatidate cytidylyltransferase (DASYNAI15), EC 2.7.7.41
   CTP + proton + 1,2-dianteisopentadecanoyl-sn-glycerol 3-phosphate (12-methyl-tetradecanoyl, anteiso-C15) => CDP-1,2-dianteisopentadecanoylglycerol (12-methyl-tetradecanoyl, anteiso-C15) + Diphosphate  (cytosol)
   Genes: BE12_RS24280 or BE12_RS16465 or WP_000890958.1 or WP_000922446.1
   MetaNetX MNXR80505

94. anteisopentadecanoyl-CDPdiacylglycerolsn-glycerol-3-phosphate 3-phosphatidyltransferase (PGSAAI15), EC 2.7.8.5
   CDP-1,2-dianteisopentadecanoylglycerol (12-methyl-tetradecanoyl, anteiso-C15) + Glycerol 3-phosphate => CMP + proton + Phosphatidylglycerophosphate (12-methyl-tetradecanoyl, anteiso-C15)  (cytosol)
   Genes: BE12_RS16470 or BE12_RS13790 or WP_001160187.1
   MetaNetX MNXR28720

95. anteisopentadecanoyl-Phosphatidylglycerophosphate phosphohydrolase (PGPPAI15), EC 3.1.3.27
   Water + Phosphatidylglycerophosphate (12-methyl-tetradecanoyl, anteiso-C15) => Phosphatidylglycerol (12-methyl-tetradecanoyl, anteiso-C15) + hydrogenphosphate  (cytosol)
   Genes: (WP_000154043.1 or BE12_RS22945) or (BE12_RS16900 or WP_001256538.1)
   MetaNetX MNXR28726

96. anteisopentadecanoyl-CDPdiacylglycerol-serine O-phosphatidyltransferase (PSSAAI15), EC 2.7.8.8
   CDP-1,2-dianteisopentadecanoylglycerol (12-methyl-tetradecanoyl, anteiso-C15) + L-serine => CMP + proton + Phosphatidylserine (12-methyl-tetradecanoyl, anteiso-C15)  (cytosol)
   Genes: BE12_RS09230
   MetaNetX MNXR28687

97. anteisopentadecanoyl-phosphatidylserine decarboxylase (PSDAI15), EC 4.1.1.65
   proton + Phosphatidylserine (12-methyl-tetradecanoyl, anteiso-C15) => Carbon dioxide + Phosphatidylethanolamine (12-methyl-tetradecanoyl, anteiso-C15)  (cytosol)
   Genes: BE12_RS01295
   MetaNetX MNXR28693

98. anteisoheptadecanoyl-glycerol-3-phosphate O-acyltransferase (G3PATAI17), EC 2.3.1.15
   fa12coa,Anteiso-C17:0 CoA Anteisoheptadecanoyl-CoA + Glycerol 3-phosphate => 1-anteisoheptadecanoyl-sn-glycerol 3-phosphate (14-methyl-hexadecanoyl, anteiso-C17) + Coenzyme A  (cytosol)
   Genes: (BE12_RS01955 or WP_001272796.1) or (BE12_RS06995 and BE12_RS18555)
   MetaNetX MNXR28663

99. anteisoheptadecanoyl-1-acylglycerol-3-phosphate O-acyltransferase (ACOAAGPATAI17), EC 2.3.1.51
   1-anteisoheptadecanoyl-sn-glycerol 3-phosphate (14-methyl-hexadecanoyl, anteiso-C17) + fa12coa,Anteiso-C17:0 CoA Anteisoheptadecanoyl-CoA => Coenzyme A + 1,2-dianteisoheptadecanoyl-sn-glycerol 3-phosphate (14-methyl-hexadecanoyl, anteiso-C17)  (cytosol)
   Genes: WP_000965712.1 or BE12_RS07185
   MetaNetX MNXR28671

100. anteisoheptadecanoyl-phosphatidate cytidylyltransferase (DASYNAI17), EC 2.7.7.41
   CTP + proton + 1,2-dianteisoheptadecanoyl-sn-glycerol 3-phosphate (14-methyl-hexadecanoyl, anteiso-C17) => CDP-1,2-dianteisoheptadecanoylglycerol (14-methyl-hexadecanoyl, anteiso-C17) + Diphosphate  (cytosol)
   Genes: BE12_RS16465 or BE12_RS24280 or WP_000922446.1 or WP_000890958.1
   MetaNetX MNXR80502

101. anteisoheptadecanoyl-CDPdiacylglycerolsn-glycerol-3-phosphate 3-phosphatidyltransferase (PGSAAI17), EC 2.7.8.5
   CDP-1,2-dianteisoheptadecanoylglycerol (14-methyl-hexadecanoyl, anteiso-C17) + Glycerol 3-phosphate => CMP + proton + Phosphatidylglycerophosphate (14-methyl-hexadecanoyl, anteiso-C17)  (cytosol)
   Genes: WP_001160187.1 or BE12_RS13790 or BE12_RS16470
   MetaNetX MNXR28717

102. anteisoheptadecanoyl-Phosphatidylglycerophosphate phosphohydrolase (PGPPAI17), EC 3.1.3.27
   Water + Phosphatidylglycerophosphate (14-methyl-hexadecanoyl, anteiso-C17) => Phosphatidylglycerol (14-methyl-hexadecanoyl, anteiso-C17) + hydrogenphosphate  (cytosol)
   Genes: (WP_000154043.1 or BE12_RS22945) or (WP_001256538.1 or BE12_RS16900)
   MetaNetX MNXR28723

103. anteisoheptadecanoyl-CDPdiacylglycerol-serine O-phosphatidyltransferase (PSSAAI17), EC 2.7.8.8
   CDP-1,2-dianteisoheptadecanoylglycerol (14-methyl-hexadecanoyl, anteiso-C17) + L-serine => CMP + proton + Phosphatidylserine (14-methyl-hexadecanoyl, anteiso-C17)  (cytosol)
   Genes: BE12_RS09230
   MetaNetX MNXR28684

104. anteisoheptadecanoyl-phosphatidylserine decarboxylase (PSDAI17), EC 4.1.1.65
   proton + Phosphatidylserine (14-methyl-hexadecanoyl, anteiso-C17) => Carbon dioxide + Phosphatidylethanolamine (14-methyl-hexadecanoyl, anteiso-C17)  (cytosol)
   Genes: BE12_RS01295
   MetaNetX MNXR28690